V_cholerae_N16961 (behzadk/ParaGEM): 4 hydroxyphenylacetate catabolism
Organism: an organism or community that the file does not name
8 reactions and 3 genes.
The model file names no subsystems; reactions are grouped by the subsystem or pathway that their identifiers have in BiGG, VMH, KEGG or MetaCyc, so a group may be only a fragment of its pathway.

1. 4 hydroxyphenylacetate 3 monooxygenase FADH2 (4HOXPACMOF), EC 1.14.14.9
   FADH2 + O2 + 4-Hydroxyphenylacetate -> FAD + H2O + 3-4-Dihydroxyphenylacetate  (cytosol)
   Genes: AAF94455_1

2. 3 4 dihydroxyphenylacetate 2 3 dioxygenase (DHPDO), EC 1.13.11.15
   O2 + 3-4-Dihydroxyphenylacetate -> H+ + 2-Hydroxy-5-carboxymethylmuconate-Semialdehyde  (cytosol)

3. 4 carboxy 2 hydroxymuconate 6 semialdehyde dehydrogenase (CMCMSAD), EC 1.2.1.60
   H2O + NAD+ + 2-Hydroxy-5-carboxymethylmuconate-Semialdehyde -> 2 H+ + NADH + 5-Carboxymethyl-2-hydroxymuconate  (cytosol)

4. 5 carboxymethyl 2 hydroxymuconate delta isomerase (CMHMI), EC 5.3.3.10
   5-Carboxymethyl-2-hydroxymuconate -> 5-Carboxy-2-oxohept-3-enedioate  (cytosol)
   Genes: AAF95810_1

5. 5 carboxy 2 oxohept 3 enedioate decarboxylation (OPTCCL)
   H+ + 5-Carboxy-2-oxohept-3-enedioate -> CO2 + 2-Hydroxyhepta-2-4-dienedioate  (cytosol)
   Genes: AAF96900_1

6. 2hh24dd hydratase (2HH24DDH)
   H2O + 2-Hydroxyhepta-2-4-dienedioate -> 4-Hydroxy-2-ketopimelate  (cytosol)

7. 4h2kpi Lyase (4H2KPILY), EC 4.1.2.52
   4-Hydroxy-2-ketopimelate -> Pyruvate + Succinic semialdehyde  (cytosol)

8. 4 hydroxyphenylacetate 3 monooxygenase nadh (HPA3MO), EC 1.14.14.9
   H+ + NADH + O2 + 4-Hydroxyphenylacetate -> H2O + NAD+ + 3-4-Dihydroxyphenylacetate  (cytosol)
   Genes: AAF94455_1